model1 (xw685813-arch/ecixeh674): Glycerophospholipid metabolism
Organism: an organism or community that the file does not name
36 reactions and 8 genes.
The model file names no subsystems; reactions are grouped by the subsystem or pathway that their identifiers have in BiGG, VMH, KEGG or MetaCyc, so a group may be only a fragment of its pathway.

1. 1-tetradecanoyl-sn-glycerol 3-phosphate O-acyltransferase (n-C14:0), EC 2.3.1.51
   H+ + Myristoyl-ACP + 1-tetradecanoyl-sn-glycerol 3-phosphate -> ACP + 1,2-ditetradecanoyl-sn-glycerol 3-phosphate  (cytosol)
   Genes: yuan-3zusi.CDS.1171

2. CDP-diacylglycerol synthetase (n-C14:0), EC 2.7.7.41
   CTP + 1,2-ditetradecanoyl-sn-glycerol 3-phosphate -> PPi + H+ + CDP-1,2-ditetradecanoylglycerol  (cytosol)
   Genes: yuan-3zusi.CDS.975

3. Phosphatidylglycerol synthase (n-C14:0), EC 2.7.8.5
   Glycerol-3-phosphate + CDP-1,2-ditetradecanoylglycerol <-> CMP + Phosphatidylglycerophosphate ditetradecanoyl  (cytosol)
   Genes: yuan-3zusi.CDS.560

4. diacylglycerol kinase (n-C14:1), EC 2.7.1.107
   ATP + 1,2-Diacyl-sn-glycerol ditetradec-7-enoyl -> ADP + 1,2-ditetradec-7-enoyl-sn-glycerol 3-phosphate  (cytosol)
   Genes: yuan-3zusi.CDS.1482

5. CDP-diacylglycerol synthetase (n-C14:1), EC 2.7.7.41
   CTP + 1,2-ditetradec-7-enoyl-sn-glycerol 3-phosphate -> PPi + H+ + CDP-1,2-ditetradec-7-enoylglycerol  (cytosol)
   Genes: yuan-3zusi.CDS.975

6. Phosphatidylglycerol synthase (n-C14:1), EC 2.7.8.5
   Glycerol-3-phosphate + CDP-1,2-ditetradec-7-enoylglycerol <-> CMP + Phosphatidylglycerophosphate ditetradec-7-enoyl  (cytosol)
   Genes: yuan-3zusi.CDS.560

7. Glycerophosphodiester phosphodiesterase (Glycerophosphoglycerol), EC 3.1.4.46
   H2O + Glycerophosphoglycerol -> H+ + Glycerol-3-phosphate + Glycerol  (cytosol)
   Genes: yuan-3zusi.CDS.1811

8. sn-Glycerol-3-phosphate:NADP+ 2-oxidoreductase, EC 1.1.1.94
   NADP + Glycerol-3-phosphate <-> NADPH + H+ + Glycerone-phosphate  (cytosol)
   Genes: yuan-3zusi.CDS.1521

9. sn-Glycerol-3-phosphate:NAD+ 2-oxidoreductase, EC 1.1.1.8, 1.1.1.94
   NAD + Glycerol-3-phosphate <-> NADH + H+ + Glycerone-phosphate  (cytosol)
   Genes: yuan-3zusi.CDS.1521

10. Phosphatidylglycerol synthase (n-C16:0), EC 2.7.8.5
   Glycerol-3-phosphate + CDP-1,2-dihexadecanoylglycerol <-> CMP + Phosphatidylglycerophosphate dihexadecanoyl  (cytosol)
   Genes: yuan-3zusi.CDS.560

11. Phosphatidylglycerol synthase (n-C18:1), EC 2.7.8.5
   Glycerol-3-phosphate + CDP-1,2-dioctadec-11-enoylglycerol <-> CMP + Phosphatidylglycerophosphate dioctadec-11-enoyl  (cytosol)
   Genes: yuan-3zusi.CDS.560

12. glycerol-3-phosphate acyltransferase (C12:0), EC 2.3.1.15
   Glycerol-3-phosphate + Dodecanoyl-ACP -> ACP + 1-dodecanoyl-sn-glycerol 3-phosphate  (cytosol)
   Genes: yuan-3zusi.CDS.2584 and yuan-3zusi.CDS.3158

13. Phosphatidylglycerol synthase (n-C18:0), EC 2.7.8.5
   Glycerol-3-phosphate + CDP-1,2-dioctadecanoylglycerol <-> CMP + Phosphatidylglycerophosphate dioctadecanoyl  (cytosol)
   Genes: yuan-3zusi.CDS.560

14. phosphatidylglycerol phosphate phosphatase (n-C18:0), EC 3.1.3.27
   Phosphatidylglycerophosphate dioctadecanoyl + H2O -> Phosphatidylglycerol dioctadecanoyl + H+ + Phosphate  (cytosol)

15. Glycerophosphodiester phosphodiesterase (Glycerophosphoserine), EC 3.1.4.46
   H2O + Glycerophosphoserine <-> L-Serine + H+ + Glycerol-3-phosphate  (cytosol)
   Genes: yuan-3zusi.CDS.1811

16. Phosphatidylserine syntase (n-C18:0), EC 2.7.8.8
   L-Serine + CDP-1,2-dioctadecanoylglycerol -> CMP + phosphatidylserine dioctadecanoyl + 2 H+  (cytosol)

17. Phosphatidylserine decarboxylase (n-C18:0), EC 4.1.1.65
   2 H+ + phosphatidylserine dioctadecanoyl -> CO2 + phosphatidylethanolamine dioctadecanoyl  (cytosol)

18. glycerol-3-phosphate acyltransferase (C14:1), EC 2.3.1.15
   2 H+ + Glycerol-3-phosphate + Tetradecenoyl-ACP -> ACP + 1-tetradec-7-enoyl-sn-glycerol 3-phosphate  (cytosol)
   Genes: yuan-3zusi.CDS.2584 and yuan-3zusi.CDS.3158

19. glycerol-3-phosphate acyltransferase (C16:0), EC 2.3.1.15
   2 H+ + Glycerol-3-phosphate + Palmitoyl-ACP -> ACP + 1-hexadecanoyl-sn-glycerol 3-phosphate  (cytosol)
   Genes: yuan-3zusi.CDS.2584 and yuan-3zusi.CDS.3158

20. Phosphatidylglycerol synthase (n-C12:0), EC 2.7.8.5
   Glycerol-3-phosphate + CDP-1,2-didodecanoylglycerol <-> CMP + Phosphatidylglycerophosphate didodecanoyl  (cytosol)
   Genes: yuan-3zusi.CDS.560

21. Phosphatidylglycerol synthase (n-C16:1), EC 2.7.8.5
   Glycerol-3-phosphate + CDP-1,2-dihexadec-9-enoylglycerol <-> CMP + Phosphatidylglycerophosphate dihexadec-9-enoyl  (cytosol)
   Genes: yuan-3zusi.CDS.560

22. CTP:sn-glycerol-3-phosphate cytidylyltransferase, EC 2.7.7.39
   Glycerol-3-phosphate + CTP -> PPi + CDPglycerol  (cytosol)

23. sn-Glycero-3-phosphocholine glycerophosphohydrolase, EC 3.1.4.2, 3.1.4.46
   H2O + Glycerophosphocholine -> H+ + Glycerol-3-phosphate + Choline  (cytosol)
   Genes: yuan-3zusi.CDS.1811

24. diacylglycerol kinase (n-C18:1), EC 2.7.1.107
   ATP + 1,2-Diacyl-sn-glycerol dioctadec-11-enoyl <-> ADP + 1,2-dioctadec-11-enoyl-sn-glycerol 3-phosphate  (cytosol)
   Genes: yuan-3zusi.CDS.1482

25. CDP-diacylglycerol synthetase (n-C18:1), EC 2.7.7.41
   CTP + 1,2-dioctadec-11-enoyl-sn-glycerol 3-phosphate -> PPi + H+ + CDP-1,2-dioctadec-11-enoylglycerol  (cytosol)
   Genes: yuan-3zusi.CDS.975

26. diacylglycerol kinase (n-C16:0), EC 2.7.1.107
   ATP + 1,2-Diacyl-sn-glycerol dihexadecanoyl -> ADP + 1,2-dihexadecanoyl-sn-glycerol 3-phosphate  (cytosol)
   Genes: yuan-3zusi.CDS.1482

27. CDP-diacylglycerol synthetase (n-C16:0), EC 2.7.7.41
   CTP + 1,2-dihexadecanoyl-sn-glycerol 3-phosphate -> PPi + H+ + CDP-1,2-dihexadecanoylglycerol  (cytosol)
   Genes: yuan-3zusi.CDS.975

28. diacylglycerol kinase (n-C18:0), EC 2.7.1.107
   ATP + 1,2-Diacyl-sn-glycerol dioctadecanoyl -> ADP + 1,2-dioctadecanoyl-sn-glycerol 3-phosphate  (cytosol)
   Genes: yuan-3zusi.CDS.1482

29. CDP-diacylglycerol synthetase (n-C18:0), EC 2.7.7.41
   CTP + 1,2-dioctadecanoyl-sn-glycerol 3-phosphate -> PPi + H+ + CDP-1,2-dioctadecanoylglycerol  (cytosol)
   Genes: yuan-3zusi.CDS.975

30. 1-octadec-7-enoyl-sn-glycerol 3-phosphate O-acyltransferase (n-C18:1), EC 2.3.1.51
   H+ + Octadecenoyl-ACP + 1-octadec-11-enoyl-sn-glycerol 3-phosphate -> ACP + 1,2-dioctadec-11-enoyl-sn-glycerol 3-phosphate  (cytosol)
   Genes: yuan-3zusi.CDS.1171

31. sn-Glycero-3-phosphoethanolamine glycerophosphohydrolase, EC 3.1.4.2, 3.1.4.46
   H2O + Glycerophosphoethanolamine -> H+ + Glycerol-3-phosphate + Aminoethanol  (cytosol)
   Genes: yuan-3zusi.CDS.1811

32. diacylglycerol kinase (n-C12:0), EC 2.7.1.107
   ATP + 1,2-Diacyl-sn-glycerol didodecanoyl -> ADP + 1,2-didodecanoyl-sn-glycerol 3-phosphate  (cytosol)
   Genes: yuan-3zusi.CDS.1482

33. CDP-diacylglycerol synthetase (n-C12:0), EC 2.7.7.41
   CTP + 1,2-didodecanoyl-sn-glycerol 3-phosphate -> PPi + H+ + CDP-1,2-didodecanoylglycerol  (cytosol)
   Genes: yuan-3zusi.CDS.975

34. diacylglycerol kinase (n-C14:0), EC 2.7.1.107
   ATP + 1,2-Diacyl-sn-glycerol ditetradecanoyl -> ADP + 1,2-ditetradecanoyl-sn-glycerol 3-phosphate  (cytosol)
   Genes: yuan-3zusi.CDS.1482

35. diacylglycerol kinase (n-C16:1), EC 2.7.1.107
   ATP + 1,2-Diacyl-sn-glycerol dihexadec-9-enoyl -> ADP + 1,2-dihexadec-9-enoyl-sn-glycerol 3-phosphate  (cytosol)
   Genes: yuan-3zusi.CDS.1482

36. CDP-diacylglycerol synthetase (n-C16:1), EC 2.7.7.41
   CTP + 1,2-dihexadec-9-enoyl-sn-glycerol 3-phosphate -> PPi + H+ + CDP-1,2-dihexadec-9-enoylglycerol  (cytosol)
   Genes: yuan-3zusi.CDS.975